# Cardiolipin Biosynthesis CL(20:3(11Z,14Z,17Z)/18:1(9Z)/16:1(9Z)/22:5(4Z,7Z,10Z,13Z,16Z)) (SMP0240730)

Organism: Homo sapiens
Category: Metabolite Pathway / Metabolic

## Summary
Cardiolipin (CL) is an important component of the inner mitochondrial membrane where it constitutes about 20% of the total lipid composition. It is essential for the optimal function of numerous enzymes that are involved in mitochondrial energy metabolism (Wikipedia). Cardiolipin biosynthesis occurs mainly in the mitochondria, but there also exists an alternative synthesis route for CDP-diacylglycerol that takes place in the endoplasmic reticulum. This second route may supplement this pathway. All membrane-localized enzymes are coloured dark green in the image. First, dihydroxyacetone phosphate (or glycerone phosphate) from glycolysis is used by the cytosolic enzyme glycerol-3-phosphate dehydrogenase [NAD(+)] to synthesize sn-glycerol 3-phosphate. Second, the mitochondrial outer membrane enzyme glycerol-3-phosphate acyltransferase esterifies an acyl-group to the sn-1 position of sn-glycerol 3-phosphate to form 1-acyl-sn-glycerol 3-phosphate (lysophosphatidic acid or LPA). Third, the enzyme 1-acyl-sn-glycerol-3-phosphate acyltransferase converts LPA into phosphatidic acid (PA or 1,2-diacyl-sn-glycerol 3-phosphate) by esterifying an acyl-group to the sn-2 position of the glycerol backbone. PA is then transferred to the inner mitochondrial membrane to continue cardiolipin synthesis. Fourth, magnesium-dependent phosphatidate cytidylyltransferase catalyzes the conversion of PA into CDP-diacylglycerol. Fifth, CDP-diacylglycerol--glycerol-3-phosphate 3-phosphatidyltransferase synthesizes phosphatidylglycerophosphate (PGP). Sixth, phosphatidylglycerophosphatase and protein-tyrosine phosphatase dephosphorylates PGP to form phosphatidylglycerol (PG). Last, cardiolipin synthase catalyzes the synthesis of cardiolipin by transferring a phosphatidyl group from a second CDP-diacylglycerol to PG. It requires a divalent metal cation cofactor.

## Reactions among these elements
1. Dihydroxyacetone phosphate + NADH => Glycerol 3-phosphate + NAD; catalysed by Glycerol-3-phosphate dehydrogenase [NAD(+)], cytoplasmic (GPD1)

## Proteins
Glycerol-3-phosphate dehydrogenase [NAD(+)], cytoplasmic (GPD1, P21695); 1-Acyl-sn-glycerol-3-phosphate acyltransferase epsilon (AGPAT5, Q9NUQ2); Phosphatidate cytidylyltransferase 2 (CDS2, O95674); CDP-diacylglycerol--glycerol-3-phosphate 3-phosphatidyltransferase, mitochondrial (PGS1, Q32NB8); Phosphatidylglycerophosphatase and protein-tyrosine phosphatase 1 (PTPMT1, Q8WUK0); Cardiolipin synthase (CRLS1, Q9UJA2); Glycerol-3-phosphate acyltransferase

## Genes in the diagram
GPAM

## Metabolites
CDP-DG(16:1(9Z)/22:5(4Z,7Z,10Z,13Z,16Z)); Coenzyme A; Cytidine monophosphate; Cytidine triphosphate; Dihydroxyacetone phosphate; Eicosatrienoyl-CoA; Glycerol 3-phosphate; Hydrogen Ion; NAD; NADH; Oleoyl-CoA; PG(16:0/16:0); Phosphate; Pyrophosphate; Water

## References
PMID 16678169, PMID 21173190, PMID 22409430, PMID 18238778, PMID 16460752, PMID 24549054, PMID 7772607, PMID 14702039, PMID 17974005